AGORA2 Vibrio mimicus VM223: Terpenoid backbone biosynthesis
Organism: Vibrio mimicus VM223
19 reactions and 18 genes.

1. 1-deoxy-D-xylulose 5-phosphate synthase (DXPS), EC 4.1.3.37
   Glyceraldehyde 3-phosphate + H+ + Pyruvate => CO2 + 1-deoxy-D-xylulose 5-phosphate  (cytosol)
   Genes: 675820.3.2050.peg
   MetaNetX MNXR55306

2. 1-deoxy-D-xylulose reductoisomerase, reversible (DXPRIr), EC 1.1.1.267
   1-deoxy-D-xylulose 5-phosphate + H+ + NADPH <=> 2-C-methyl-D-erythritol 4-phosphate + NADP+  (cytosol)
   Genes: VMA_RS17720 or WP_001229017.1
   MetaNetX MNXR1818

3. 2-C-methyl-D-erythritol 4-phosphate cytidylyltransferase (MEPCT), EC 2.7.7.60
   2-C-methyl-D-erythritol 4-phosphate + CTP + H+ => 4-(cytidine 5-diphospho)-2-C-methyl-D-erythritol + Diphosphate  (cytosol)
   Genes: WP_000738163.1 or VMA_RS03370
   MetaNetX MNXR69431

4. 4-(cytidine 5-diphospho)-2-C-methyl-D-erythritol kinase (CDPMEK), EC 2.7.1.148
   4-(cytidine 5-diphospho)-2-C-methyl-D-erythritol + ATP => 2-phospho-4-(cytidine 5-diphospho)-2-C-methyl-D-erythritol + ADP + H+  (cytosol)
   Genes: VMA_RS17300
   MetaNetX MNXR1102

5. 2-C-methyl-D-erythritol 2,4-cyclodiphosphate synthase (MECDPS), EC 4.6.1.12
   2-phospho-4-(cytidine 5-diphospho)-2-C-methyl-D-erythritol => 2-C-methyl-D-erythritol 2,4-cyclodiphosphate + CMP  (cytosol)
   Genes: ispF or VMA_RS03365
   MetaNetX MNXR3474

6. 2C-methyl-D-erythritol 2,4 cyclodiphosphate dehydratase (MECDPDH2), EC 1.17.7.1
   2-C-methyl-D-erythritol 2,4-cyclodiphosphate + NADH => 1-hydroxy-2-methyl-2-(E)-butenyl 4-diphosphate + H2O + NAD+  (cytosol)
   Genes: VMA_RS10155
   MetaNetX MNXR55700

7. 1-hydroxy-2-methyl-2-(E)-butenyl 4-diphosphate reductase (dmpp) (DMPPS), EC 1.17.1.2
   1-hydroxy-2-methyl-2-(E)-butenyl 4-diphosphate + H+ + NADH => Dimethylallyl diphosphate + H2O + NAD+  (cytosol)
   Genes: WP_042990967.1 or VMA_RS02575
   MetaNetX MNXR68731

8. Dimethylallyl-diphosphate:aspulvinone-E dimethylallyltransferase (DMADPMAT)
   Aspulvinone E + 2 Dimethylallyl diphosphate <=> Aspulvinone H + 2 Diphosphate  (cytosol)
   Genes: VMA_RS00970

9. 4-hydroxy-3-methylbut-2-enyl diphosphate reductase (NADP), reversible (DMPPS2r), EC 1.17.1.2
   1-hydroxy-2-methyl-2-(E)-butenyl 4-diphosphate + H+ + NADPH <=> Dimethylallyl diphosphate + H2O + NADP+  (cytosol)
   Genes: WP_042990967.1 or VMA_RS02575
   MetaNetX MNXR71767

10. dimethylallyl-diphosphate:leachianone-G 2-dimethylallyltransferase (LCNGDMAT)
   Dimethylallyl diphosphate + Leachianone G <=> Diphosphate + Sophoraflavanone G  (cytosol)
   Genes: VMA_RS00270

11. dimethylallyl-diphosphate:naringenin 8-dimethylallyltransferase (NGNDMAT)
   Dimethylallyl diphosphate + Naringenin <=> Flavaprenin + Diphosphate  (cytosol)
   Genes: VMA_RS19725 or WP_042991484.1

12. 1-hydroxy-2-methyl-2-(E)-butenyl 4-diphosphate reductase (ipdp) (IPDPS), EC 1.17.1.2
   1-hydroxy-2-methyl-2-(E)-butenyl 4-diphosphate + H+ + NADH => H2O + Isopentenyl diphosphate + NAD+  (cytosol)
   Genes: VMA_RS02575 or WP_042990967.1
   MetaNetX MNXR55660

13. geranylgeranyltranstransferase (GGTT), EC 2.5.1.81
   2-trans,6-trans,10-trans-geranylgeranyl diphosphate(3-) + Isopentenyl diphosphate => all-trans-Pentaprenyl diphosphate + Diphosphate  (cytosol)
   Genes: VMA_RS03850 or WP_000345934.1
   MetaNetX MNXR71442

14. trans-pentaprenyltranstransferase (PPTT), EC 2.5.1.90
   Isopentenyl diphosphate + all-trans-Pentaprenyl diphosphate => all-trans-Hexaprenyl diphosphate + Diphosphate  (cytosol)
   Genes: WP_000345934.1 or VMA_RS03850
   MetaNetX MNXR74519

15. trans-hexaprenyltranstransferase (HEXTT), EC 2.5.1.30
   all-trans-Hexaprenyl diphosphate + Isopentenyl diphosphate => all-trans-Heptaprenyl diphosphate + Diphosphate  (cytosol)
   Genes: VMA_RS03850 or WP_000345934.1
   MetaNetX MNXR69238

16. all-trans-Heptaprenyltransferase (HETT), EC 2.5.1.90
   all-trans-Heptaprenyl diphosphate + Isopentenyl diphosphate => all-trans-Octaprenyl diphosphate + Diphosphate  (cytosol)
   Genes: WP_000345934.1 or VMA_RS03850
   MetaNetX MNXR74518

17. isopentenyl-diphosphateNAD(P)+ oxidoreductase (IPDPS2), EC 1.17.1.2
   1-hydroxy-2-methyl-2-(E)-butenyl 4-diphosphate + H+ + NADPH => H2O + Isopentenyl diphosphate + NADP+  (cytosol)
   Genes: WP_042990967.1 or VMA_RS02575
   MetaNetX MNXR57060

18. S-prenyl-L-cysteine:oxygen oxidoreductase (PCYSOR)
   H2O + O2 + Prenyl-L-cysteine => L-cysteine + Hydrogen peroxide + Prenal  (cytosol)
   Genes: WP_000884785.1

19. solanesyl-diphosphate:4-hydroxybenzoate nonaprenyltransferase (SDPNPT)
   4-hydroxybenzoate + all-trans-Nonaprenyl diphosphate; solanesyl diphosphate <=> Nonaprenyl-4-hydroxybenzoate + Diphosphate  (cytosol)
   Genes: VMA_RS00970

Genes: VMA_RS17300, VMA_RS00970, WP_042990967.1, VMA_RS02575, VMA_RS17720, WP_001229017.1, 675820.3.2050.peg, VMA_RS03850, WP_000345934.1, VMA_RS00270, VMA_RS10155, ispF, VMA_RS03365, WP_000738163.1, VMA_RS03370, VMA_RS19725, WP_042991484.1, WP_000884785.1